sulfur assimilation in an organism or community that the file does not name
Subsystem of Model Exported from COBRA Toolbox (emilpaulitz/PCM), a genome-scale metabolic model of an organism or community that the file does not name. It holds 3 reactions and 15 genes.

1. APS reductase, EC 1.8.4.9
   2 Glutathione + Adenosine 5-phosphosulfate => Adenosine 5-monophosphate + 2 H+, proton + Sulfite + Glutathione disulfide  (chloroplast)
   Genes: LOC107768720 or LOC107789753 or LOC107799658 or LOC107801230 or LOC107829885
   KEGG R05717

2. ATP sulfurylase, EC 2.7.7.4
   Adenosine 5-triphosphate + Sulfate + H+, proton => Diphosphate, Pyrophosphate + Adenosine 5-phosphosulfate  (chloroplast)
   Genes: LOC107764687 or LOC107773366 or LOC107777973 or LOC107781534 or LOC107802851 or lcl_NW_015802908.1_prot_XP_016481915.1_7290 or lcl_NW_015897824.1_prot_XP_016448276.1_42949 or lcl_NW_015907636.1_prot_XP_016457741.1_51435
   KEGG R00529

3. SO3 reductase, EC 1.8.7.1
   7 H+, proton + Sulfite + 6 Reduced ferredoxin => 3 H2O, water + 6 Oxidized ferredoxin + Hydrosulfide  (chloroplast)
   Genes: LOC107780886 or LOC107787200
   KEGG R00859